De Novo Triacylglycerol Biosynthesis TG(16:0/22:6(4Z,7Z,10Z,13Z,16Z,19Z)/22:5(7Z,10Z,13Z,16Z,19Z)) (SMP0152159)

Organism: Bos taurus
Category: Metabolite Pathway / Metabolic
Propagated by homology from SMP0018242

Description:
A triglyceride (TG, triacylglycerol, TAG, or triacylglyceride) is an ester derived from glycerol and three fatty acids. Triglycerides are the main constituents of body fat in humans and other animals, as well as vegetable fat. They are also present in the blood to enable the bidirectional transference of adipose fat and blood glucose from the liver, and are a major component of human skin oils. (Wikipedia) De novo biosynthesis of triglycerides is also known as the phosphatidic acid pathway, and it is mainly associated with the liver and adipose tissue. All membrane-localized enzymes are coloured dark green in the image. First, dihydroxyacetone phosphate (or glycerone phosphate) from glycolysis is used by the cytosolic enzyme glycerol-3-phosphate dehydrogenase [NAD(+)] to synthesize sn-glycerol 3-phosphate. Second, the mitochondrial outer membrane enzyme glycerol-3-phosphate acyltransferase esterifies an acyl-group to the sn-1 position of sn-glycerol 3-phosphate to form 1-acyl-sn-glycerol 3-phosphate (lysophosphatidic acid or LPA). The next three steps are localized to the endoplasmic reticulum membrane. The enzyme 1-acyl-sn-glycerol-3-phosphate acyltransferase converts LPA into phosphatidic acid (1,2-diacyl-sn-glycerol 3-phosphate) by esterifying an acyl-group to the sn-2 position of the glycerol backbone. Next, magnesium-dependent phosphatidate phosphatase catalyzes the conversion of phosphatidic acid into diacylglycerol. Last, the enzyme diacylglycerol O-acyltransferase synthesizes triacylglycerol from diacylglycerol and a fatty acyl-CoA.

Reactions among these elements:
1. Dihydroxyacetone phosphate + NADH => Glycerol 3-phosphate + NAD; enzyme: Glycerol-3-phosphate dehydrogenase [NAD(+)], cytoplasmic (GPD1)
2. LysoPA(16:0/0:0) + Docosahexaenoyl-CoA => Coenzyme A + PA(16:0/22:6(4Z,7Z,10Z,13Z,16Z,19Z)); enzyme: 1-Acyl-sn-glycerol-3-phosphate acyltransferase (AGPAT1)
3. PA(16:0/22:6(4Z,7Z,10Z,13Z,16Z,19Z)) + Water => DG(16:0/22:6(4Z,7Z,10Z,13Z,16Z,19Z)/0:0) + Phosphate; enzyme: Phosphatidate phosphatase
4. DG(16:0/22:6(4Z,7Z,10Z,13Z,16Z,19Z)/0:0) + Clupanodonoyl-CoA => TG(16:0/22:6(4Z,7Z,10Z,13Z,16Z,19Z)/22:5(7Z,10Z,13Z,16Z,19Z)) + Coenzyme A; enzyme: Diacylglycerol O-acyltransferase

Proteins:
Glycerol-3-phosphate dehydrogenase [NAD(+)], cytoplasmic (GPD1, Q5EA88)

Metabolites:
Clupanodonoyl-CoA; Coenzyme A; DG(16:0/22:6(4Z,7Z,10Z,13Z,16Z,19Z)/0:0); Dihydroxyacetone phosphate; Docosahexaenoyl-CoA; Glycerol 3-phosphate; Hydrogen Ion; LysoPA(16:0/0:0); NAD; NADH; PA(16:0/22:6(4Z,7Z,10Z,13Z,16Z,19Z)); Phosphate; TG(16:0/22:6(4Z,7Z,10Z,13Z,16Z,19Z)/22:5(7Z,10Z,13Z,16Z,19Z)); Water

References:
PMID 16305752, PMID 16276094, PMID 11860120, PMID 19393038, PMID 11827942, PMID 12077321